# Sulfur metabolism - Helicobacter pylori Rif1
KEGG pathway her00920
Organism: Helicobacter pylori Rif1 (Prokaryotes > Bacteria > Campylobacterota > Helicobacter)
Genes are placed on KEGG's reference pathway by orthology. The organism may not use every step.
Class: Metabolism > Energy metabolism

[Cysteine biosynthesis, serine => cysteine (module M00021, complete in this genome)]
(1) L-Serine => O-Acetyl-L-serine. L-Serine + Acetyl-CoA <=> O-Acetyl-L-serine + CoA (R00586, EC 2.3.1.30). Catalysed by serine O-acetyltransferase: C695_06275.
(2) O-Acetyl-L-serine + Hydrogen sulfide => L-Cysteine. O-Acetyl-L-serine + Hydrogen sulfide <=> L-Cysteine + Acetate (R00897, EC 2.5.1.47). Catalysed by cysteine synthase: C695_00525.

[Modules complete in this genome]
* Cysteine biosynthesis, serine => cysteine (M00021)
